Path2Models BMID000000140314: Novobiocin biosynthesis
Organism: Thermosphaera aggregans (strain DSM 11486 / M11TL)
1 reaction and 1 gene.
The model assigns no subsystems; reactions are grouped by the KEGG pathway of their KEGG reaction, so a group may be only a fragment of its pathway. Arrows are two-way because the pipeline did not curate directions.

1. L-tyrosine:2-oxoglutarate aminotransferase, EC 2.6.1.1, 2.6.1.5, 2.6.1.57, 2.6.1.9
   2-oxoglutarate + L-tyrosine zwitterion <=> 3-(4-hydroxyphenyl)pyruvate + L-glutamate  (intracellular)
   Genes: TAGG_RS03320